C5-branched dibasic acid metabolism in Homo sapiens
Subsystem of ecModel_batch (SysBioChalmers/EnzymeConstrained_humanModels), a genome-scale metabolic model of Homo sapiens. It holds 24 reactions and 3 genes.

1. (arm)
   CoA + GTP + itaconate -> pmet_HMR_8662  (mitochondria)
   Genes: (SUCLG1 and SUCLG2) or (SUCLA2 and SUCLG1)

2. (No1)
   pmet_HMR_8662 [mitochondria] + 1.6947e-05 prot_P53597 [extracellular] + 1.6947e-05 prot_Q96I99 [extracellular] -> GDP [mitochondria] + itaconyl-CoA [mitochondria] + Pi [mitochondria]
   Genes: SUCLG1 and SUCLG2

3. (arm)
   ADP + itaconyl-CoA + Pi -> pmet_HMR_8663  (mitochondria)
   Genes: (SUCLG1 and SUCLG2) or (SUCLA2 and SUCLG1)

4. (No1)
   1.6947e-05 prot_P53597 [extracellular] + 1.6947e-05 prot_Q96I99 [extracellular] + pmet_HMR_8663 [mitochondria] -> ATP [mitochondria] + CoA [mitochondria] + itaconate [mitochondria]
   Genes: SUCLG1 and SUCLG2

5. (reversible) (arm)
   ATP + CoA + itaconate -> pmet_HMR_8663_REV  (mitochondria)
   Genes: (SUCLG1 and SUCLG2) or (SUCLA2 and SUCLG1)

6. (reversible) (No1)
   1.6947e-05 prot_P53597 [extracellular] + 1.6947e-05 prot_Q96I99 [extracellular] + pmet_HMR_8663_REV [mitochondria] -> ADP [mitochondria] + itaconyl-CoA [mitochondria] + Pi [mitochondria]
   Genes: SUCLG1 and SUCLG2

7. (reversible) (arm)
   GDP + itaconyl-CoA + Pi -> pmet_HMR_8662_REV  (mitochondria)
   Genes: (SUCLG1 and SUCLG2) or (SUCLA2 and SUCLG1)

8. (reversible) (No1)
   1.6947e-05 prot_P53597 [extracellular] + 1.6947e-05 prot_Q96I99 [extracellular] + pmet_HMR_8662_REV [mitochondria] -> CoA [mitochondria] + GTP [mitochondria] + itaconate [mitochondria]
   Genes: SUCLG1 and SUCLG2

9. (reversible) (No2)
   9.9206e-07 prot_P53597 [extracellular] + 9.9206e-07 prot_Q9P2R7 [extracellular] + pmet_HMR_8662_REV [mitochondria] -> CoA [mitochondria] + GTP [mitochondria] + itaconate [mitochondria]
   Genes: SUCLA2 and SUCLG1

10. (reversible) (No2)
   4.7241e-06 prot_P53597 [extracellular] + 4.7241e-06 prot_Q9P2R7 [extracellular] + pmet_HMR_8663_REV [mitochondria] -> ADP [mitochondria] + itaconyl-CoA [mitochondria] + Pi [mitochondria]
   Genes: SUCLA2 and SUCLG1

11. (No2)
   1.2626e-05 prot_P53597 [extracellular] + 1.2626e-05 prot_Q9P2R7 [extracellular] + pmet_HMR_8663 [mitochondria] -> ATP [mitochondria] + CoA [mitochondria] + itaconate [mitochondria]
   Genes: SUCLA2 and SUCLG1

12. (No2)
   pmet_HMR_8662 [mitochondria] + 6.8927e-06 prot_P53597 [extracellular] + 6.8927e-06 prot_Q9P2R7 [extracellular] -> GDP [mitochondria] + itaconyl-CoA [mitochondria] + Pi [mitochondria]
   Genes: SUCLA2 and SUCLG1

13. (arm)
   ADP + mesaconyl-CoA + Pi -> pmet_HMR_8667  (mitochondria)
   Genes: (SUCLG1 and SUCLG2) or (SUCLA2 and SUCLG1)

14. (No1)
   1.6947e-05 prot_P53597 [extracellular] + 1.6947e-05 prot_Q96I99 [extracellular] + pmet_HMR_8667 [mitochondria] -> ATP [mitochondria] + CoA [mitochondria] + mesaconate [mitochondria]
   Genes: SUCLG1 and SUCLG2

15. (arm)
   CoA + GTP + mesaconate -> pmet_HMR_8668  (mitochondria)
   Genes: (SUCLG1 and SUCLG2) or (SUCLA2 and SUCLG1)

16. (No1)
   1.6947e-05 prot_P53597 [extracellular] + 1.6947e-05 prot_Q96I99 [extracellular] + pmet_HMR_8668 [mitochondria] -> GDP [mitochondria] + mesaconyl-CoA [mitochondria] + Pi [mitochondria]
   Genes: SUCLG1 and SUCLG2

17. (reversible) (arm)
   GDP + mesaconyl-CoA + Pi -> pmet_HMR_8668_REV  (mitochondria)
   Genes: (SUCLG1 and SUCLG2) or (SUCLA2 and SUCLG1)

18. (reversible) (No1)
   1.6947e-05 prot_P53597 [extracellular] + 1.6947e-05 prot_Q96I99 [extracellular] + pmet_HMR_8668_REV [mitochondria] -> CoA [mitochondria] + GTP [mitochondria] + mesaconate [mitochondria]
   Genes: SUCLG1 and SUCLG2

19. (reversible) (arm)
   ATP + CoA + mesaconate -> pmet_HMR_8667_REV  (mitochondria)
   Genes: (SUCLG1 and SUCLG2) or (SUCLA2 and SUCLG1)

20. (reversible) (No1)
   1.6947e-05 prot_P53597 [extracellular] + 1.6947e-05 prot_Q96I99 [extracellular] + pmet_HMR_8667_REV [mitochondria] -> ADP [mitochondria] + mesaconyl-CoA [mitochondria] + Pi [mitochondria]
   Genes: SUCLG1 and SUCLG2

21. (reversible) (No2)
   4.7241e-06 prot_P53597 [extracellular] + 4.7241e-06 prot_Q9P2R7 [extracellular] + pmet_HMR_8667_REV [mitochondria] -> ADP [mitochondria] + mesaconyl-CoA [mitochondria] + Pi [mitochondria]
   Genes: SUCLA2 and SUCLG1

22. (reversible) (No2)
   9.9206e-07 prot_P53597 [extracellular] + 9.9206e-07 prot_Q9P2R7 [extracellular] + pmet_HMR_8668_REV [mitochondria] -> CoA [mitochondria] + GTP [mitochondria] + mesaconate [mitochondria]
   Genes: SUCLA2 and SUCLG1

23. (No2)
   6.8927e-06 prot_P53597 [extracellular] + 6.8927e-06 prot_Q9P2R7 [extracellular] + pmet_HMR_8668 [mitochondria] -> GDP [mitochondria] + mesaconyl-CoA [mitochondria] + Pi [mitochondria]
   Genes: SUCLA2 and SUCLG1

24. (No2)
   1.2626e-05 prot_P53597 [extracellular] + 1.2626e-05 prot_Q9P2R7 [extracellular] + pmet_HMR_8667 [mitochondria] -> ATP [mitochondria] + CoA [mitochondria] + mesaconate [mitochondria]
   Genes: SUCLA2 and SUCLG1

Genes: SUCLG1, SUCLG2, SUCLA2